Transport, Outer Membrane Porin in an organism or community that the file does not name (part 1 of 2)
Subsystem of P1_A7 (Mvgnu/glyclact), a genome-scale metabolic model of an organism or community that the file does not name. It holds 278 reactions and 12 genes.
The model file names no subsystems; reactions are grouped by the subsystem or pathway that their identifiers have in BiGG, VMH, KEGG or MetaCyc, so a group may be only a fragment of its pathway.

reaction | equation | compartment | EC | gene rule | PMID
(R)-Propane-1,2-diol transport via diffusion (extracellular to periplasm) | (R)-Propane-1,2-diol [extracellular space] ⇌ (R)-Propane-1,2-diol [periplasm] | several | - | KGOJKEHJ_00449 or KGOJKEHJ_01009 or KGOJKEHJ_02438 or KGOJKEHJ_03343 | -
(S)-Propane-1,2-diol transport via diffusion (extracellular to periplasm) | (S)-Propane-1,2-diol [extracellular space] ⇌ (S)-Propane-1,2-diol [periplasm] | several | - | KGOJKEHJ_00449 or KGOJKEHJ_01009 or KGOJKEHJ_02438 or KGOJKEHJ_03343 | -
23cAMP transport via diffusion (extracellular to periplasm) | 2',3'-Cyclic AMP [extracellular space] ⇌ 2',3'-Cyclic AMP [periplasm] | several | - | KGOJKEHJ_00449 or KGOJKEHJ_01009 or KGOJKEHJ_02438 or KGOJKEHJ_03343 | -
23cCMP transport via diffusion (extracellular to periplasm) | 2',3'-Cyclic CMP [extracellular space] ⇌ 2',3'-Cyclic CMP [periplasm] | several | - | KGOJKEHJ_00449 or KGOJKEHJ_01009 or KGOJKEHJ_02438 or KGOJKEHJ_03343 | -
23cGMP transport via diffusion (extracellular to periplasm) | 2',3'-Cyclic GMP [extracellular space] ⇌ 2',3'-Cyclic GMP [periplasm] | several | - | KGOJKEHJ_00449 or KGOJKEHJ_01009 or KGOJKEHJ_02438 or KGOJKEHJ_03343 | -
23cUMP transport via diffusion (extracellular to periplasm) | 2',3'-Cyclic UMP [extracellular space] ⇌ 2',3'-Cyclic UMP [periplasm] | several | - | KGOJKEHJ_00449 or KGOJKEHJ_01009 or KGOJKEHJ_02438 or KGOJKEHJ_03343 | -
Meso-2,6-Diaminoheptanedioate transport via diffusion (extracellular to periplasm) | Meso-2,6-Diaminoheptanedioate [extracellular space] ⇌ Meso-2,6-Diaminoheptanedioate [periplasm] | several | - | KGOJKEHJ_00449 or KGOJKEHJ_01009 or KGOJKEHJ_02438 or KGOJKEHJ_03343 | -
D Glycerate 2 phosphate transport via diffusion extracellular to periplasm | D-Glycerate 2-phosphate [extracellular space] ⇌ D-Glycerate 2-phosphate [periplasm] | several | - | KGOJKEHJ_00449 or KGOJKEHJ_01009 or KGOJKEHJ_02438 or KGOJKEHJ_03343 | -
Dihydroxyphenylacetaldehyde transport via diffusion (extracellular to periplasm) | 3,4-Dihydroxyphenylacetaldehyde [extracellular space] ⇌ 3,4-Dihydroxyphenylacetaldehyde [periplasm] | several | - | KGOJKEHJ_00449 or KGOJKEHJ_01009 or KGOJKEHJ_02438 or KGOJKEHJ_03343 | -
3AMP transport via diffusion (extracellular to periplasm) | 3 AMP [extracellular space] ⇌ 3 AMP [periplasm] | several | - | KGOJKEHJ_00449 or KGOJKEHJ_01009 or KGOJKEHJ_02438 or KGOJKEHJ_03343 | -
3CMP transport via diffusion (extracellular to periplasm) | 3 CMP [extracellular space] ⇌ 3 CMP [periplasm] | several | - | KGOJKEHJ_00449 or KGOJKEHJ_01009 or KGOJKEHJ_02438 or KGOJKEHJ_03343 | -
3GMP transport via diffusion (extracellular to periplasm) | Guanosine 3 phosphate [extracellular space] ⇌ Guanosine 3 phosphate [periplasm] | several | - | KGOJKEHJ_00449 or KGOJKEHJ_01009 or KGOJKEHJ_02438 or KGOJKEHJ_03343 | -
LalaDgluMdap (tripeptide) transport via diffusion (extracellular to periplasm) | L-alanine-D-glutamate-meso-2,6-diaminoheptanedioate [extracellular space] ⇌ L-alanine-D-glutamate-meso-2,6-diaminoheptanedioate [periplasm] | several | - | KGOJKEHJ_00449 or KGOJKEHJ_01009 or KGOJKEHJ_02438 or KGOJKEHJ_03343 | -
3 Phospho D glycerate transport via diffusion extracellular to periplasm | 3-Phospho-D-glycerate [extracellular space] ⇌ 3-Phospho-D-glycerate [periplasm] | several | - | KGOJKEHJ_00449 or KGOJKEHJ_01009 or KGOJKEHJ_02438 or KGOJKEHJ_03343 | -
3UMP transport via diffusion (extracellular to periplasm) | 3 UMP [extracellular space] ⇌ 3 UMP [periplasm] | several | - | KGOJKEHJ_00449 or KGOJKEHJ_01009 or KGOJKEHJ_02438 or KGOJKEHJ_03343 | -
3 hydroxyphenylacetic acid transport via diffusion extracellular to periplasm | 3 Hydroxyphenylacetic acid C8H8O3 [extracellular space] ⇌ 3 Hydroxyphenylacetic acid C8H8O3 [periplasm] | several | - | KGOJKEHJ_00449 or KGOJKEHJ_01009 or KGOJKEHJ_02438 or KGOJKEHJ_03343 | -
4-hydroxyphenylacetaldehyde transport via diffusion (extracellular to periplasm) | 4-Hydroxyphenylacetaldehyde [extracellular space] ⇌ 4-Hydroxyphenylacetaldehyde [periplasm] | several | - | KGOJKEHJ_00449 or KGOJKEHJ_01009 or KGOJKEHJ_02438 or KGOJKEHJ_03343 | -
LalaDgluMdapDala (pentapeptide) transport via diffusion (extracellular to periplasm) | L-alanine-D-glutamate-meso-2,6-diaminoheptanedioate-D-alanine [extracellular space] ⇌ L-alanine-D-glutamate-meso-2,6-diaminoheptanedioate-D-alanine [periplasm] | several | - | KGOJKEHJ_00449 or KGOJKEHJ_01009 or KGOJKEHJ_02438 or KGOJKEHJ_03343 | -
4 hydroxyphenylacetate transport via diffusion extracellular to periplasm | 4 Hydroxyphenylacetic acid C8H8O3 [extracellular space] ⇌ 4 Hydroxyphenylacetic acid C8H8O3 [periplasm] | several | - | KGOJKEHJ_00449 or KGOJKEHJ_01009 or KGOJKEHJ_03343 | -
5-Dehydro-D-gluconate transport via diffusion (extracellular to periplasm) | 5-Dehydro-D-gluconate [extracellular space] ⇌ 5-Dehydro-D-gluconate [periplasm] | several | - | KGOJKEHJ_00449 or KGOJKEHJ_01009 or KGOJKEHJ_02438 or KGOJKEHJ_03343 | -
5-Methylthio-D-ribose transport via proton diffusion (extracellular to periplasm) | 5-Methylthio-D-ribose [extracellular space] ⇌ 5-Methylthio-D-ribose [periplasm] | several | - | KGOJKEHJ_00449 or KGOJKEHJ_01009 or KGOJKEHJ_02438 or KGOJKEHJ_03343 | -
4-aminobutyrate transport via diffusion (extracellular to periplasm) | 4-Aminobutanoate [extracellular space] ⇌ 4-Aminobutanoate [periplasm] | several | - | KGOJKEHJ_00449 or KGOJKEHJ_01009 or KGOJKEHJ_02438 or KGOJKEHJ_03343 | -
Acetoacetate transport via diffusion (extracellular to periplasm) | Acetoacetate [extracellular space] ⇌ Acetoacetate [periplasm] | several | - | KGOJKEHJ_00449 or KGOJKEHJ_01009 or KGOJKEHJ_02438 or KGOJKEHJ_03343 | -
Acetaldehyde transport via diffusion (extracellular to periplasm) | Acetaldehyde [extracellular space] ⇌ Acetaldehyde [periplasm] | several | - | KGOJKEHJ_00449 or KGOJKEHJ_01009 or KGOJKEHJ_02438 or KGOJKEHJ_03343 | -
N-acetyl-D-galactosamine 1-phosphate transport via diffusion (extracellular to periplasm) | N-Acetyl-D-galactosamine 1-phosphate [extracellular space] ⇌ N-Acetyl-D-galactosamine 1-phosphate [periplasm] | several | - | KGOJKEHJ_00449 or KGOJKEHJ_01009 or KGOJKEHJ_02438 or KGOJKEHJ_03343 | -
N-acetyl-D-galactosamine transport via diffusion (extracellular to periplasm) | N-Acetyl-D-galactosamine [extracellular space] ⇌ N-Acetyl-D-galactosamine [periplasm] | several | - | KGOJKEHJ_00449 or KGOJKEHJ_01009 or KGOJKEHJ_02438 or KGOJKEHJ_03343 | -
N-acetyl-D-glucosamine 1-phosphate transport via diffusion (extracellular to periplasm) | N-Acetyl-D-glucosamine 1-phosphate [extracellular space] ⇌ N-Acetyl-D-glucosamine 1-phosphate [periplasm] | several | - | KGOJKEHJ_00449 or KGOJKEHJ_01009 or KGOJKEHJ_02438 or KGOJKEHJ_03343 | -
N-Acetyl-D-glucosamine transport via diffusion (extracellular to periplasm) | N-Acetyl-D-glucosamine [extracellular space] ⇌ N-Acetyl-D-glucosamine [periplasm] | several | - | KGOJKEHJ_00449 or KGOJKEHJ_01009 or KGOJKEHJ_02438 or KGOJKEHJ_03343 | -
N-acetyl-D-mannosamine transport via diffusion (extracellular to periplasm) | N-Acetyl-D-mannosamine [extracellular space] ⇌ N-Acetyl-D-mannosamine [periplasm] | several | - | KGOJKEHJ_00449 or KGOJKEHJ_01009 or KGOJKEHJ_02438 or KGOJKEHJ_03343 | -
N-acetylmuramate transport via diffusion (extracellular to periplasm) | N-Acetylmuramate [extracellular space] → N-Acetylmuramate [periplasm] | several | - | KGOJKEHJ_00449 or KGOJKEHJ_01009 or KGOJKEHJ_02438 or KGOJKEHJ_03343 | -
Cisaconitat transport via diffusion extracellular to periplasm | Cis-Aconitate [extracellular space] ⇌ Cis-Aconitate [periplasm] | several | - | KGOJKEHJ_00449 or KGOJKEHJ_01009 or KGOJKEHJ_02438 or KGOJKEHJ_03343 | -
O-Acetyl-L-serine transport via diffusion (extracellular to periplasm) | O-Acetyl-L-serine [extracellular space] ⇌ O-Acetyl-L-serine [periplasm] | several | - | KGOJKEHJ_00449 or KGOJKEHJ_01009 or KGOJKEHJ_02438 or KGOJKEHJ_03343 | -
Acetate transport via diffusion (extracellular to periplasm) | Acetate [extracellular space] ⇌ Acetate [periplasm] | several | - | KGOJKEHJ_00449 or KGOJKEHJ_01009 or KGOJKEHJ_02438 or KGOJKEHJ_03343 or KGOJKEHJ_03569 or KGOJKEHJ_03942 | -
Adenine transport via diffusion (extracellular to periplasm) | Adenine [extracellular space] ⇌ Adenine [periplasm] | several | - | KGOJKEHJ_00449 or KGOJKEHJ_01009 or KGOJKEHJ_02438 or KGOJKEHJ_03343 | -
AEP transport via diffusion extracellular to periplasm | 2-Aminoethylphosphonate [extracellular space] ⇌ 2-Aminoethylphosphonate [periplasm] | several | - | KGOJKEHJ_00449 or KGOJKEHJ_01009 or KGOJKEHJ_02438 or KGOJKEHJ_03343 | -
Agmatine transport via diffusion (extracellular to periplasm) | Agmatine [extracellular space] ⇌ Agmatine [periplasm] | several | - | KGOJKEHJ_00449 or KGOJKEHJ_01009 or KGOJKEHJ_02438 or KGOJKEHJ_03343 | -
Aminoimidazole riboside transport via diffusion extracellular to periplasm | Aminoimidazole-riboside [extracellular space] ⇌ Aminoimidazole-riboside [periplasm] | several | - | KGOJKEHJ_00449 or KGOJKEHJ_01009 or KGOJKEHJ_02438 or KGOJKEHJ_03343 | -
Alpha-ketoglutarate transport via diffusion (extracellular to periplasm) | 2-Oxoglutarate [extracellular space] ⇌ 2-Oxoglutarate [periplasm] | several | - | KGOJKEHJ_00449 or KGOJKEHJ_01009 or KGOJKEHJ_02438 or KGOJKEHJ_03343 | -
D-alanyl-D-alanine (DalaDala) transport via diffusion (extracellular to periplasm) | D-Alanyl-D-alanine [extracellular space] ⇌ D-Alanyl-D-alanine [periplasm] | several | - | KGOJKEHJ_00449 or KGOJKEHJ_01009 or KGOJKEHJ_02438 or KGOJKEHJ_03343 | -
L-alanine transport via diffusion (extracellular to periplasm) | L-Alanine [extracellular space] ⇌ L-Alanine [periplasm] | several | - | KGOJKEHJ_00449 or KGOJKEHJ_01009 or KGOJKEHJ_02438 or KGOJKEHJ_03343 | -
Allantoin transport via diffusion (extracellular to periplasm) | Allantoin [extracellular space] ⇌ Allantoin [periplasm] | several | - | KGOJKEHJ_00449 or KGOJKEHJ_01009 or KGOJKEHJ_02438 or KGOJKEHJ_03343 | -
AMP transport via diffusion (extracellular to periplasm) | AMP [extracellular space] ⇌ AMP [periplasm] | several | - | KGOJKEHJ_00449 or KGOJKEHJ_01009 or KGOJKEHJ_02438 or KGOJKEHJ_03343 | -
GlcNAc-anhMurNAc transport via diffusion (extracellular to periplasm) | N-Acetyl-D-glucosamine(anhydrous)N-Acetylmuramic acid [extracellular space] ⇌ N-Acetyl-D-glucosamine(anhydrous)N-Acetylmuramic acid [periplasm] | several | - | KGOJKEHJ_00449 or KGOJKEHJ_01009 or KGOJKEHJ_02438 or KGOJKEHJ_03343 | -
Arbutin transport via diffusion (extracellular to periplasm) | Arbutin [extracellular space] → Arbutin [periplasm] | several | - | KGOJKEHJ_00449 or KGOJKEHJ_01009 or KGOJKEHJ_02438 or KGOJKEHJ_03343 | -
L-arabinose transport via diffusion (extracellular to periplasm) | L-Arabinose [extracellular space] ⇌ L-Arabinose [periplasm] | several | - | KGOJKEHJ_00449 or KGOJKEHJ_01009 or KGOJKEHJ_02438 or KGOJKEHJ_03343 | -
L-arginine transport via diffusion (extracellular to periplasm) | L-Arginine [extracellular space] ⇌ L-Arginine [periplasm] | several | - | KGOJKEHJ_00449 or KGOJKEHJ_01009 or KGOJKEHJ_02438 or KGOJKEHJ_03343 | -
L-ascorbate transport via diffusion (extracellular to periplasm) | L-Ascorbate [extracellular space] ⇌ L-Ascorbate [periplasm] | several | - | KGOJKEHJ_00449 or KGOJKEHJ_01009 or KGOJKEHJ_02438 or KGOJKEHJ_03343 | -
L-asparagine transport via diffusion (extracellular to periplasm) | L-Asparagine [extracellular space] ⇌ L-Asparagine [periplasm] | several | - | KGOJKEHJ_00449 or KGOJKEHJ_01009 or KGOJKEHJ_02438 or KGOJKEHJ_03343 | -
Arsenite transport via diffusion (extracellular to periplasm) | Arsenite [extracellular space] ⇌ Arsenite [periplasm] | several | - | KGOJKEHJ_00449 or KGOJKEHJ_01009 or KGOJKEHJ_02438 or KGOJKEHJ_03343 | -
L-aspartate transport via diffusion (extracellular to periplasm) | L-Aspartate [extracellular space] ⇌ L-Aspartate [periplasm] | several | - | KGOJKEHJ_00449 or KGOJKEHJ_01009 or KGOJKEHJ_02438 or KGOJKEHJ_03343 | -
Beta-alanine transport via diffusion (extracellular to periplasm) | Beta-Alanine [extracellular space] ⇌ Beta-Alanine [periplasm] | several | - | KGOJKEHJ_00449 or KGOJKEHJ_01009 or KGOJKEHJ_02438 or KGOJKEHJ_03343 | -
Butanesulfonate transport via diffusion (extracellular to periplasm) | Butanesulfonate [extracellular space] ⇌ Butanesulfonate [periplasm] | several | - | KGOJKEHJ_00449 or KGOJKEHJ_01009 or KGOJKEHJ_02438 or KGOJKEHJ_03343 or KGOJKEHJ_03569 or KGOJKEHJ_03942 | -
Butyrate transport via diffusion (extracellular to periplasm) | Butyrate (n-C4:0) [extracellular space] ⇌ Butyrate (n-C4:0) [periplasm] | several | - | KGOJKEHJ_00449 or KGOJKEHJ_01009 or KGOJKEHJ_02438 or KGOJKEHJ_03343 or KGOJKEHJ_03569 or KGOJKEHJ_03942 | -
Calcium (Ca+2) transport via diffusion (extracellular to periplasm) | Calcium [extracellular space] ⇌ Calcium [periplasm] | several | 3.6.3.8 | KGOJKEHJ_00449 or KGOJKEHJ_01009 or KGOJKEHJ_02438 or KGOJKEHJ_03343 or KGOJKEHJ_03569 or KGOJKEHJ_03942 | -
Cadmium (Cd+2) transport via diffusion (extracellular to periplasm) | Cadmium [extracellular space] ⇌ Cadmium [periplasm] | several | - | KGOJKEHJ_00449 or KGOJKEHJ_01009 or KGOJKEHJ_02438 or KGOJKEHJ_03343 or KGOJKEHJ_03569 or KGOJKEHJ_03942 | -
L-Cysteinylglycine transport via diffusion (extracellular to periplasm) | Cys Gly [extracellular space] ⇌ Cys Gly [periplasm] | several | - | KGOJKEHJ_00449 or KGOJKEHJ_01009 or KGOJKEHJ_02438 or KGOJKEHJ_03343 | -
Choline transport via diffusion (extracellular to periplasm) | Choline [extracellular space] ⇌ Choline [periplasm] | several | - | KGOJKEHJ_00449 or KGOJKEHJ_01009 or KGOJKEHJ_02438 or KGOJKEHJ_03343 | -
Chitobiose transport via diffusion (extracellular to periplasm) | N,N'-diacetylchitobiose [extracellular space] ⇌ N,N'-diacetylchitobiose [periplasm] | several | - | KGOJKEHJ_00449 or KGOJKEHJ_01009 or KGOJKEHJ_01935 or KGOJKEHJ_02438 or KGOJKEHJ_03343 | -
Citrate transport via diffusion (extracellular to periplasm) | Citrate [extracellular space] ⇌ Citrate [periplasm] | several | - | KGOJKEHJ_00449 or KGOJKEHJ_01009 or KGOJKEHJ_02438 or KGOJKEHJ_03343 | -
Cellobiose transport transport via diffusion extracellular to periplasm | Cellobiose [extracellular space] ⇌ Cellobiose [periplasm] | several | - | KGOJKEHJ_00449 or KGOJKEHJ_01009 or KGOJKEHJ_02438 or KGOJKEHJ_03343 | -
Chloride (Cl-1) transport via diffusion (extracellular to periplasm) | Chloride [extracellular space] ⇌ Chloride [periplasm] | several | - | KGOJKEHJ_00449 or KGOJKEHJ_01009 or KGOJKEHJ_02438 or KGOJKEHJ_03343 or KGOJKEHJ_03569 or KGOJKEHJ_03942 | -
CMP transport via diffusion (extracellular to periplasm) | CMP [extracellular space] ⇌ CMP [periplasm] | several | - | KGOJKEHJ_00449 or KGOJKEHJ_01009 or KGOJKEHJ_02438 or KGOJKEHJ_03343 | -
Chloramphenicol transport via diffusion (extracellular to periplasm) | Chloramphenicol [extracellular space] ⇌ Chloramphenicol [periplasm] | several | - | KGOJKEHJ_00449 or KGOJKEHJ_01009 or KGOJKEHJ_02438 or KGOJKEHJ_03343 | -
CO2 transport via diffusion (extracellular to periplasm) | CO2 [extracellular space] ⇌ CO2 [periplasm] | several | - | KGOJKEHJ_00449 or KGOJKEHJ_01009 or KGOJKEHJ_02438 or KGOJKEHJ_03343 or KGOJKEHJ_03569 or KGOJKEHJ_03942 (can also be spontaneous) | -
Cobalt (Co+2) transport via diffusion (extracellular to periplasm) | Co2+ [extracellular space] ⇌ Co2+ [periplasm] | several | - | KGOJKEHJ_00449 or KGOJKEHJ_01009 or KGOJKEHJ_02438 or KGOJKEHJ_03343 or KGOJKEHJ_03569 or KGOJKEHJ_03942 | -
L-carnitine transport via diffusion (extracellular to periplasm) | L-Carnitine [extracellular space] ⇌ L-Carnitine [periplasm] | several | - | KGOJKEHJ_00449 or KGOJKEHJ_01009 or KGOJKEHJ_02438 or KGOJKEHJ_03343 | -
Cytosine transport via diffusion (extracellular to periplasm) | Cytosine [extracellular space] ⇌ Cytosine [periplasm] | several | - | KGOJKEHJ_00449 or KGOJKEHJ_01009 or KGOJKEHJ_02438 or KGOJKEHJ_03343 | -
Copper (Cu+2) transport via diffusion (extracellular to periplasm) | Copper [extracellular space] ⇌ Copper [periplasm] | several | - | KGOJKEHJ_00449 or KGOJKEHJ_01009 or KGOJKEHJ_02438 or KGOJKEHJ_03343 or KGOJKEHJ_03569 or KGOJKEHJ_03942 | -
Copper (Cu+1) transport via diffusion (extracellular to periplasm) | Cu+ [extracellular space] ⇌ Cu+ [periplasm] | several | - | KGOJKEHJ_00449 or KGOJKEHJ_01009 or KGOJKEHJ_02438 or KGOJKEHJ_03343 or KGOJKEHJ_03569 or KGOJKEHJ_03942 | -
Cyanide transport via diffusion (extracellular to periplasm) | Hydrogen cyanide [extracellular space] ⇌ Hydrogen cyanide [periplasm] | several | - | KGOJKEHJ_00449 or KGOJKEHJ_01009 or KGOJKEHJ_02438 or KGOJKEHJ_03343 | -
Cyanate transport via diffusion (extracellular to periplasm) | Cyanate [extracellular space] ⇌ Cyanate [periplasm] | several | - | KGOJKEHJ_00449 or KGOJKEHJ_01009 or KGOJKEHJ_02438 or KGOJKEHJ_03343 | -
D-cysteine transport via diffusion (extracellular to periplasm) | D-Cysteine [extracellular space] ⇌ D-Cysteine [periplasm] | several | - | KGOJKEHJ_00449 or KGOJKEHJ_01009 or KGOJKEHJ_02438 or KGOJKEHJ_03343 | -
L-cysteine transport via diffusion (extracellular to periplasm) | L-Cysteine [extracellular space] ⇌ L-Cysteine [periplasm] | several | - | KGOJKEHJ_00449 or KGOJKEHJ_01009 or KGOJKEHJ_02438 or KGOJKEHJ_03343 | -
Cytidine transport via diffusion (extracellular to periplasm) | Cytidine [extracellular space] ⇌ Cytidine [periplasm] | several | - | KGOJKEHJ_00449 or KGOJKEHJ_01009 or KGOJKEHJ_02438 or KGOJKEHJ_03343 | -
D-Alanine transport via diffusion (extracellular to periplasm) | D-Alanine [extracellular space] ⇌ D-Alanine [periplasm] | several | - | KGOJKEHJ_00449 or KGOJKEHJ_01009 or KGOJKEHJ_02438 or KGOJKEHJ_03343 | -
DAMP transport via diffusion (extracellular to periplasm) | DAMP [extracellular space] ⇌ DAMP [periplasm] | several | - | KGOJKEHJ_00449 or KGOJKEHJ_01009 or KGOJKEHJ_02438 or KGOJKEHJ_03343 | -
1,5-Diaminopentane transport via diffusion (extracellular to periplasm) | 1,5-Diaminopentane [extracellular space] ⇌ 1,5-Diaminopentane [periplasm] | several | - | KGOJKEHJ_00449 or KGOJKEHJ_01009 or KGOJKEHJ_02438 or KGOJKEHJ_03343 | -
D-arabinose transport via diffusion (extracellular to periplasm) | D Arabinose [extracellular space] ⇌ D Arabinose [periplasm] | several | - | KGOJKEHJ_00449 or KGOJKEHJ_01009 or KGOJKEHJ_02438 or KGOJKEHJ_03343 | -
Decanoate transport via diffusion (extracellular to periplasm) | Decanoate (n-C10:0) [extracellular space] ⇌ Decanoate (n-C10:0) [periplasm] | several | - | KGOJKEHJ_00449 or KGOJKEHJ_01009 or KGOJKEHJ_02438 or KGOJKEHJ_03343 | -
DCMP transport via diffusion (extracellular to periplasm) | DCMP [extracellular space] ⇌ DCMP [periplasm] | several | - | KGOJKEHJ_00449 or KGOJKEHJ_01009 or KGOJKEHJ_02438 or KGOJKEHJ_03343 | -
2-dehydro-3-deoxy-D-gluconate transport via diffusion (extracellular to periplasm) | 2-Dehydro-3-deoxy-D-gluconate [extracellular space] ⇌ 2-Dehydro-3-deoxy-D-gluconate [periplasm] | several | - | KGOJKEHJ_00449 or KGOJKEHJ_01009 or KGOJKEHJ_02438 or KGOJKEHJ_03343 | -
DGMP transport via diffusion (extracellular to periplasm) | DGMP [extracellular space] ⇌ DGMP [periplasm] | several | - | KGOJKEHJ_00449 or KGOJKEHJ_01009 or KGOJKEHJ_02438 or KGOJKEHJ_03343 | -
Deoxyguanosine transport via diffusion (extracellular to periplasm) | Deoxyguanosine [extracellular space] ⇌ Deoxyguanosine [periplasm] | several | - | KGOJKEHJ_00449 or KGOJKEHJ_01009 or KGOJKEHJ_02438 or KGOJKEHJ_03343 | -
Dihydroxyacetone transport via diffusion (extracellular to periplasm) | Dihydroxyacetone [extracellular space] ⇌ Dihydroxyacetone [periplasm] | several | - | KGOJKEHJ_00449 or KGOJKEHJ_01009 or KGOJKEHJ_02438 or KGOJKEHJ_03343 | -
DIMP transport via diffusion (extracellular to periplasm) | DIMP C10H12N4O7P [extracellular space] ⇌ DIMP C10H12N4O7P [periplasm] | several | - | KGOJKEHJ_00449 or KGOJKEHJ_01009 or KGOJKEHJ_02438 or KGOJKEHJ_03343 | -
Deoxyinosine transport via diffusion (extracellular to periplasm) | Deoxyinosine [extracellular space] ⇌ Deoxyinosine [periplasm] | several | - | KGOJKEHJ_00449 or KGOJKEHJ_01009 or KGOJKEHJ_02438 or KGOJKEHJ_03343 | -
Dimethyl sulfoxide transport via diffusion (extracellular to periplasm) | Dimethyl sulfoxide [extracellular space] ⇌ Dimethyl sulfoxide [periplasm] | several | - | KGOJKEHJ_00449 or KGOJKEHJ_01009 or KGOJKEHJ_02438 or KGOJKEHJ_03343 | -
Dimethyl sulfide transport via diffusion (extracellular to periplasm) | Dimethyl sulfide [extracellular space] ⇌ Dimethyl sulfide [periplasm] | several | - | KGOJKEHJ_00449 or KGOJKEHJ_01009 or KGOJKEHJ_02438 or KGOJKEHJ_03343 | -
Dopamine transport via diffusion (extracellular to periplasm) | Dopamine [extracellular space] ⇌ Dopamine [periplasm] | several | - | KGOJKEHJ_00449 or KGOJKEHJ_01009 or KGOJKEHJ_02438 or KGOJKEHJ_03343 | -
Doxorubicin transport via diffusion (extracellular to periplasm) | Doxorubicin [extracellular space] ⇌ Doxorubicin [periplasm] | several | - | KGOJKEHJ_00449 or KGOJKEHJ_01009 or KGOJKEHJ_02438 or KGOJKEHJ_03343 | -
Deoxyribose transport via diffusion extracellular to periplasm | Deoxyribose [extracellular space] ⇌ Deoxyribose [periplasm] | several | - | KGOJKEHJ_00449 or KGOJKEHJ_01009 or KGOJKEHJ_02438 or KGOJKEHJ_03343 | -
D-serine transport via diffusion (extracellular to periplasm) | D-Serine [extracellular space] ⇌ D-Serine [periplasm] | several | - | KGOJKEHJ_00449 or KGOJKEHJ_01009 or KGOJKEHJ_02438 or KGOJKEHJ_03343 | -
DTMP transport via diffusion (extracellular to periplasm) | DTMP [extracellular space] ⇌ DTMP [periplasm] | several | - | KGOJKEHJ_00449 or KGOJKEHJ_01009 or KGOJKEHJ_02438 or KGOJKEHJ_03343 | -
DUMP transport via diffusion (extracellular to periplasm) | DUMP [extracellular space] ⇌ DUMP [periplasm] | several | - | KGOJKEHJ_00449 or KGOJKEHJ_01009 or KGOJKEHJ_02438 or KGOJKEHJ_03343 | -
D-xylonate transport via diffusion (extracellular) | D-Xylonate [extracellular space] ⇌ D-Xylonate [periplasm] | several | - | KGOJKEHJ_01009 or KGOJKEHJ_02438 or KGOJKEHJ_03343 | -
D-lactate transport via diffusion (extracellular to periplasm) | D-Lactate [extracellular space] ⇌ D-Lactate [periplasm] | several | - | KGOJKEHJ_00449 or KGOJKEHJ_01009 or KGOJKEHJ_02438 or KGOJKEHJ_03343 | -
Ethanolamine transport via diffusion (extracellular) | Ethanolamine [extracellular space] ⇌ Ethanolamine [periplasm] | several | - | KGOJKEHJ_00449 or KGOJKEHJ_01009 or KGOJKEHJ_02438 or KGOJKEHJ_03343 | -
Ethanesulfonate transport via diffusion (extracellular to periplasm) | Ethanesulfonate [extracellular space] ⇌ Ethanesulfonate [periplasm] | several | - | KGOJKEHJ_00449 or KGOJKEHJ_01009 or KGOJKEHJ_02438 or KGOJKEHJ_03343 or KGOJKEHJ_03569 or KGOJKEHJ_03942 | -
Ethanol transport via diffusion (extracellular to periplasm) | Ethanol [extracellular space] ⇌ Ethanol [periplasm] | several | - | KGOJKEHJ_00449 or KGOJKEHJ_01009 or KGOJKEHJ_02438 or KGOJKEHJ_03343 or KGOJKEHJ_03569 or KGOJKEHJ_03942 | -
Fructose 6-phosphate transport via diffusion (extracellular to periplasm) | D-Fructose 6-phosphate [extracellular space] ⇌ D-Fructose 6-phosphate [periplasm] | several | - | KGOJKEHJ_00449 or KGOJKEHJ_01009 or KGOJKEHJ_02438 or KGOJKEHJ_03343 | -
Formaldehyde transport via diffusion (extracellular to periplasm) | Formaldehyde [extracellular space] ⇌ Formaldehyde [periplasm] | several | - | KGOJKEHJ_00449 or KGOJKEHJ_01009 or KGOJKEHJ_02438 or KGOJKEHJ_03343 | -
Iron (II) transport via diffusion (extracellular to periplasm) | Fe2+ [extracellular space] ⇌ Fe2+ [periplasm] | several | - | KGOJKEHJ_00449 or KGOJKEHJ_01009 or KGOJKEHJ_01284 or KGOJKEHJ_02438 or KGOJKEHJ_03343 or KGOJKEHJ_03569 or KGOJKEHJ_03942 | -
Iron (III) transport via diffusion (extracellular to periplasm) | Iron (Fe3+) [extracellular space] ⇌ Iron (Fe3+) [periplasm] | several | - | KGOJKEHJ_00449 or KGOJKEHJ_01009 or KGOJKEHJ_02438 or KGOJKEHJ_03343 or KGOJKEHJ_03569 or KGOJKEHJ_03942 | -
Formamide transport via diffusion extracellular to periplasm | Formamide [extracellular space] ⇌ Formamide [periplasm] | several | - | KGOJKEHJ_00449 or KGOJKEHJ_01009 or KGOJKEHJ_02438 or KGOJKEHJ_03343 | -
Formate transport via diffusion (extracellular to periplasm) | Formate [extracellular space] ⇌ Formate [periplasm] | several | - | KGOJKEHJ_00449 or KGOJKEHJ_01009 or KGOJKEHJ_02438 or KGOJKEHJ_03343 or KGOJKEHJ_03569 or KGOJKEHJ_03942 | -
D-fructuronate transport via diffusion (extracellular) | D-Fructuronate [extracellular space] ⇌ D-Fructuronate [periplasm] | several | - | KGOJKEHJ_00449 or KGOJKEHJ_01009 or KGOJKEHJ_02438 or KGOJKEHJ_03343 | -
D-fructose transport via diffusion (extracellular to periplasm) | D-Fructose [extracellular space] ⇌ D-Fructose [periplasm] | several | - | KGOJKEHJ_00449 or KGOJKEHJ_01009 or KGOJKEHJ_02438 or KGOJKEHJ_03343 or KGOJKEHJ_03631 | -
L-fucose transport via diffusion (extracellular to periplasm) | L-Fucose [extracellular space] ⇌ L-Fucose [periplasm] | several | - | KGOJKEHJ_00449 or KGOJKEHJ_01009 or KGOJKEHJ_02438 or KGOJKEHJ_03343 | -
Fumarate transport via diffusion (extracellular to periplasm) | Fumarate [extracellular space] ⇌ Fumarate [periplasm] | several | - | KGOJKEHJ_00449 or KGOJKEHJ_01009 or KGOJKEHJ_02438 or KGOJKEHJ_03343 | -
Fusidic acid transport via diffusion (extracellular to periplasm) | Fusidic acid [extracellular space] ⇌ Fusidic acid [periplasm] | several | - | KGOJKEHJ_00449 or KGOJKEHJ_01009 or KGOJKEHJ_02438 or KGOJKEHJ_03343 | -
D-glucose 1-phosphate transport via diffusion | D-Glucose 1-phosphate [extracellular space] ⇌ D-Glucose 1-phosphate [periplasm] | several | - | KGOJKEHJ_00449 or KGOJKEHJ_01009 or KGOJKEHJ_02438 or KGOJKEHJ_03343 | -
Glycero-3-phosphocholine transport via diffusion (extracellular to periplasm) | Sn-Glycero-3-phosphocholine [extracellular space] ⇌ Sn-Glycero-3-phosphocholine [periplasm] | several | - | KGOJKEHJ_00449 or KGOJKEHJ_01009 or KGOJKEHJ_02438 or KGOJKEHJ_03343 | -
Glycero-3-phosphoethanolamine transport via diffusion (extracellular to periplasm) | Sn-Glycero-3-phosphoethanolamine [extracellular space] ⇌ Sn-Glycero-3-phosphoethanolamine [periplasm] | several | - | KGOJKEHJ_00449 or KGOJKEHJ_01009 or KGOJKEHJ_02438 or KGOJKEHJ_03343 | -
Glycerophoglycerol transport via diffusion (extracellular to periplasm) | Glycerophosphoglycerol [extracellular space] ⇌ Glycerophosphoglycerol [periplasm] | several | - | KGOJKEHJ_00449 or KGOJKEHJ_01009 or KGOJKEHJ_02438 or KGOJKEHJ_03343 | -
Glycero-3-phospho-1-inositol transport via diffusion (extracellular to periplasm) | Sn-Glycero-3-phospho-1-inositol [extracellular space] ⇌ Sn-Glycero-3-phospho-1-inositol [periplasm] | several | - | KGOJKEHJ_00449 or KGOJKEHJ_01009 or KGOJKEHJ_02438 or KGOJKEHJ_03343 | -
Glycerophosphserine transport via diffusion (extracellular to periplasm) | Glycerophosphoserine [extracellular space] ⇌ Glycerophosphoserine [periplasm] | several | - | KGOJKEHJ_00449 or KGOJKEHJ_01009 or KGOJKEHJ_02438 or KGOJKEHJ_03343 | -
Glucose 6-phosphate transport via diffusion (extracellular to periplasm) | D-Glucose 6-phosphate [extracellular space] ⇌ D-Glucose 6-phosphate [periplasm] | several | - | KGOJKEHJ_00449 or KGOJKEHJ_01009 or KGOJKEHJ_02438 or KGOJKEHJ_03343 | -
D-galactose 1-phosphate transport via diffusion (extracellular to periplasm) | Alpha-D-Galactose 1-phosphate [extracellular space] ⇌ Alpha-D-Galactose 1-phosphate [periplasm] | several | - | KGOJKEHJ_00449 or KGOJKEHJ_01009 or KGOJKEHJ_02438 or KGOJKEHJ_03343 | -
Beta D-galactose transport via diffusion (extracellular to periplasm) | Beta D-Galactose [extracellular space] ⇌ Beta D-Galactose [periplasm] | several | - | KGOJKEHJ_00449 or KGOJKEHJ_01009 or KGOJKEHJ_02438 or KGOJKEHJ_03343 | -
L-galactonate transport via diffusion (extracellular to periplasm) | L-Galactonate [extracellular space] ⇌ L-Galactonate [periplasm] | several | - | KGOJKEHJ_00449 or KGOJKEHJ_01009 or KGOJKEHJ_02438 or KGOJKEHJ_03343 | -
D-galactarte transport via diffusion (extracellular to periplasm) | D-Galactarate [extracellular space] ⇌ D-Galactarate [periplasm] | several | - | KGOJKEHJ_00449 or KGOJKEHJ_01009 or KGOJKEHJ_02438 or KGOJKEHJ_03343 | -
Galactitol transport via diffusion (extracellular to periplasm) | Galactitol [extracellular space] ⇌ Galactitol [periplasm] | several | - | KGOJKEHJ_00449 or KGOJKEHJ_01009 or KGOJKEHJ_02438 or KGOJKEHJ_03343 | -
D-galacturonate transport via diffusion (extracellular to periplasm) | D-Galacturonate [extracellular space] ⇌ D-Galacturonate [periplasm] | several | - | KGOJKEHJ_00449 or KGOJKEHJ_01009 or KGOJKEHJ_02438 or KGOJKEHJ_03343 or KGOJKEHJ_03569 or KGOJKEHJ_03942 | -
D-galactose transport via diffusion (extracellular to periplasm) | D-Galactose [extracellular space] ⇌ D-Galactose [periplasm] | several | - | KGOJKEHJ_00449 or KGOJKEHJ_01009 or KGOJKEHJ_02438 or KGOJKEHJ_03343 | -
D-glucosamine 6-phosphate transport via diffusion (extracellular to periplasm) | D-Glucosamine 6-phosphate [extracellular space] ⇌ D-Glucosamine 6-phosphate [periplasm] | several | - | KGOJKEHJ_00449 or KGOJKEHJ_01009 or KGOJKEHJ_02438 or KGOJKEHJ_03343 | -
D-glucosamine transport via diffusion (extracellular to periplasm) | D-Glucosamine [extracellular space] ⇌ D-Glucosamine [periplasm] | several | - | KGOJKEHJ_00449 or KGOJKEHJ_01009 or KGOJKEHJ_02438 or KGOJKEHJ_03343 | -
Gamma-butyrobetaine transport via diffusion (extracellular to periplasm) | Gamma-butyrobetaine [extracellular space] ⇌ Gamma-butyrobetaine [periplasm] | several | - | KGOJKEHJ_00449 or KGOJKEHJ_01009 or KGOJKEHJ_02438 or KGOJKEHJ_03343 | -
GDP transport via diffusion (extracellular to periplasm) | GDP [extracellular space] ⇌ GDP [periplasm] | several | - | KGOJKEHJ_00449 or KGOJKEHJ_01009 or KGOJKEHJ_02438 or KGOJKEHJ_03343 | -
D-gluconate transport via diffusion (extracellular to periplasm) | D-Gluconate [extracellular space] ⇌ D-Gluconate [periplasm] | several | - | KGOJKEHJ_00449 or KGOJKEHJ_01009 or KGOJKEHJ_02438 or KGOJKEHJ_03343 | -
D-glucarate transport via diffusion (extracellular to periplasm) | D-Glucarate [extracellular space] ⇌ D-Glucarate [periplasm] | several | - | KGOJKEHJ_00449 or KGOJKEHJ_01009 or KGOJKEHJ_02438 or KGOJKEHJ_03343 | -
D-glucuronate 1-phosphate transport via diffusion (extracellular to periplasm) | D-Glucuronate 1-phosphate [extracellular space] ⇌ D-Glucuronate 1-phosphate [periplasm] | several | - | KGOJKEHJ_00449 or KGOJKEHJ_01009 or KGOJKEHJ_02438 or KGOJKEHJ_03343 | -
D-glucuronat transport via diffusion (extracellular to periplasm) | D-Glucuronate [extracellular space] ⇌ D-Glucuronate [periplasm] | several | - | KGOJKEHJ_00449 or KGOJKEHJ_01009 or KGOJKEHJ_02438 or KGOJKEHJ_03343 or KGOJKEHJ_03569 or KGOJKEHJ_03942 | -
Glucose transport via diffusion (extracellular to periplasm) | D-Glucose [extracellular space] ⇌ D-Glucose [periplasm] | several | - | KGOJKEHJ_00449 or KGOJKEHJ_01009 or KGOJKEHJ_02438 or KGOJKEHJ_03343 or KGOJKEHJ_03631 | -
L-glutamine transport via diffusion (extracellular to periplasm) | L-Glutamine [extracellular space] ⇌ L-Glutamine [periplasm] | several | - | KGOJKEHJ_00449 or KGOJKEHJ_01009 or KGOJKEHJ_02438 or KGOJKEHJ_03343 | -
L-glutamate transport via diffusion (extracellular to periplasm) | L-Glutamate [extracellular space] ⇌ L-Glutamate [periplasm] | several | - | KGOJKEHJ_00449 or KGOJKEHJ_01009 or KGOJKEHJ_02438 or KGOJKEHJ_03343 | -
Glyceraldehyde transport via diffusion (extracellular to periplasm) | D-Glyceraldehyde [extracellular space] ⇌ D-Glyceraldehyde [periplasm] | several | - | KGOJKEHJ_00449 or KGOJKEHJ_01009 or KGOJKEHJ_02438 or KGOJKEHJ_03343 | -
Glycine betaine transport via diffusion (extracellular to periplasm) | Glycine betaine [extracellular space] ⇌ Glycine betaine [periplasm] | several | - | KGOJKEHJ_00449 or KGOJKEHJ_01009 or KGOJKEHJ_02438 or KGOJKEHJ_03343 | -